One subsystem of AGORA2 Streptococcus pneumoniae PNI0002, a genome-scale metabolic model of Streptococcus pneumoniae PNI0002, version 2.01: 3 reactions and 6 genes.

1. prephenate dehydrogenase, EC 1.3.1.12
   NAD+ + Prephenate -> 3-(4-hydroxyphenyl)pyruvate + CO2 + NADH  (cytosol)
   Genes: 1159087.3.438_15.peg

2. Tyrosine Transaminase, EC 2.6.1.1, 2.6.1.5, 2.6.1.57, 2.6.1.9
   2-Oxoglutarate + L-tyrosine <-> 3-(4-hydroxyphenyl)pyruvate + L-glutamate  (cytosol)
   Genes: 1159087.3.1586_18.peg or 1159087.3.1715_21.peg or 1159087.3.613_21.peg or 1159087.3.635_21.peg

3. PrephenateNADP+ oxidoreductase(decarboxylating), EC 1.3.1.13
   NADP+ + Prephenate -> 3-(4-hydroxyphenyl)pyruvate + CO2 + NADPH  (cytosol)
   Genes: PNI0002_RS05295

Subsystem: Tyrosine metabolism